Exchange/demand reaction in Staphylococcus aureus M1093
Subsystem of AGORA2 Staphylococcus aureus M1093, a genome-scale metabolic model of Staphylococcus aureus M1093, version 2.01. It holds 177 reactions and 111 genes.

1. Demand for ATP, Cytosolic
   ATP + H2O -> ADP + H+ + phosphate  (cytosol)

2. DNA replication
   -> DNA replication  (cytosol)
   Genes: U5O_RS10230 and U5O_RS10350 and U5O_RS04845 and unknown gene and U5O_RS09245 and (U5O_RS06830 or U5O_RS04430 or U5O_RS12595) and U5O_RS12045 and U5O_RS15645 and U5O_RS09805 and U5O_RS15630 and U5O_RS09905 and U5O_RS15650 and unknown gene and U5O_RS09240 and U5O_RS12050 and U5O_RS08530 and unknown gene and U5O_RS04885 and U5O_RS08635 and U5O_RS08720 and U5O_RS09910 and U5O_RS10845 and U5O_RS15625

3. Protein biosynthesis
   -> Protein biosynthesis  (cytosol)
   Genes: U5O_RS13305 and U5O_RS10650 and U5O_RS09715 and U5O_RS15695 and U5O_RS13295 and (U5O_RS17075 or U5O_RS09150 or U5O_RS10175) and U5O_RS08655 and U5O_RS15665 and U5O_RS08670 and U5O_RS13265 and U5O_RS10750 and U5O_RS04425 and unknown gene and U5O_RS08150 and U5O_RS10820 and U5O_RS05260 and U5O_RS10840 and U5O_RS12025 and U5O_RS05170 and U5O_RS11155 and U5O_RS08100 and U5O_RS10825 and unknown gene and U5O_RS10570 and U5O_RS15620 and U5O_RS08835 and U5O_RS10960 and U5O_RS08155 and U5O_RS05010 and U5O_RS08435 and U5O_RS08750 and U5O_RS12030 and U5O_RS13350 and U5O_RS07465 and U5O_RS13190 and U5O_RS13315 and U5O_RS13215 and U5O_RS13225 and unknown gene and U5O_RS10640 and U5O_RS13320 and (U5O_RS13285 or U5O_RS09155) and U5O_RS04435 and U5O_RS13345 and U5O_RS11010 and U5O_RS13335 and (U5O_RS05050 or U5O_RS0102765) and U5O_RS05230 and U5O_RS13230 and U5O_RS05220 and U5O_RS13275 and U5O_RS04915 and U5O_RS12020 and U5O_RS10295 and U5O_RS13185 and U5O_RS13235 and U5O_RS05225 and U5O_RS10345 and U5O_RS13270 and U5O_RS13290 and U5O_RS13255 and U5O_RS08545 and U5O_RS10510 and U5O_RS12710 and U5O_RS13355 and U5O_RS13330 and U5O_RS13300 and U5O_RS05180 and U5O_RS13325 and U5O_RS05560 and U5O_RS13260 and U5O_RS13280 and U5O_RS13310 and U5O_RS08585 and U5O_RS13340 and U5O_RS10565 and U5O_RS05255

4. RNA transcription
   -> RNA transcription  (cytosol)
   Genes: U5O_RS05245 and U5O_RS15720 and unknown gene and U5O_RS08630 and U5O_RS10225 and U5O_RS05240 and U5O_RS08800 and U5O_RS13220 and U5O_RS08665 and U5O_RS15725 and U5O_RS09730 and U5O_RS15615 and unknown gene

Boundary reactions, cytosol, leaves the system: 4-Hydroxy-benzyl alcohol; 5-deoxyribose; 5-Methylthio-D-ribose; S-Adenosyl-4-methylthio-2-oxobutanoate; Hydroquinone; Sodium; Biotin; 5-Deoxyadenosine; teichuronic acid (GlcA + GalNac, 45 repeating unit).

Boundary reactions, cytosol, both ways: 4,5-dihydroxy-2,3-pentanedione; Produced biomass; Peptidoglycan polymer (n-1 subunits); Sulfur.

Boundary reactions, extracellular space, both ways: 2-Oxobutanoate; 5-Aminosalicylic Acid (Mesalamine); Acetate; N-Acetyl-5-Aminosalicylic Acid; Acetaldehyde; N-acetyl-D-glucosamine; N-Acetylisoniazid; N-acetylneuraminate; (R)-Acetoin; Adenine; Adenosine; Adenosylcobalamin; 2-Oxoglutarate; D-alanine; L-alanine; L-alanyl-L-aspartate; L-alanyl-L-glutamine; L-alanyl-L-glutamate; L-alanylglycine; L-alanyl-L-histidine; L-alanyl-L-leucine; L-alanyl-L-threonine; L-arabinose; Arbutin; L-arginine; Arsenobetaine; arsenite; arsenate; L-aspartate; Biotin; benzoate; Benzamide; calcium(2+); Cob(I)alamin; Cadmium; L-cysteinylglycine; Choline; Choline sulfate; Citrate; Chloride; Carbon dioxide; Co2+; L-Carnitine; crotonobetaine; Cu2+; L-cysteine; Cytidine; 2-deoxyadenosine; Deoxycytidine; Gemcitabine; 2,2-Difluorodeoxyuridine; Deoxyguanosine; Diacetyl; Deoxyinosine; 2-deoxy-D-ribose; Deoxyuridine; Ethanol; formaldehyde; Fe2+; Fe3+; Ferrichrome; Folate; Formate; D-Fructose; L-Fucose 1-phosphate; D-Glucose 6-phosphate; D-Galactose; galactitol; D-Glucosamine; gamma-butyrobetaine; D-glucose; D-gluconate; L-glutamine; L-glutamate; Glycine; Glycyl-L-asparagine; Glycyl-L-aspartate; glycine betaine; Glycerol; Glycerol 3-phosphate; Gly-Cys; Glycyl-L-glutamine; Glycyl-L-glutamate; Glycylleucine; Glycyl-L-methionine; Glycylphenylalanine; Glycylproline; Glycyl-L-tyrosine; proton; Water; Hydrogen sulfide; Hg2+; L-histidine; L-isoleucine; Inosine; Isoniazid; potassium; D-lactate; L-lactate; Lactose; L-leucine; L-lysine; L-malate; Maltose; Maltohexaose; maltotriose; D-Mannose; D-Mannose 6-phosphate; methanol; D-Methionine; L-methionine; L-methionyl-L-alanine; L-methionine-R-sulfoxide; L-Methionine Sulfoxide; magnesium; Mn2+; D-Mannitol; Menaquinone 7; Menaquinone 8; Sodium; Nicotinate; Nicotinamide; Ammonium; nickel; Nitrite; Nitrate; O2; Ornithine; Lead; Protoheme; hydrogenphosphate; Pimelate; (R)-Pantothenate; Diphosphate; L-proline; Putrescine; R406; R788 (Fostamatinib); D-ribose; Riboflavin; Salicin; D-glucitol; D-serine; L-serine; Siroheme; sulfate; Spermidine; Succinate; Sucrose; Thiamin.

Boundary reactions, extracellular space, both ways: Thymidine; trimethylamine; Trimethylamine N-oxide; Trehalose; uracil; Urea; Uridine; L-valine; Xanthine; Zinc.

Genes: U5O_RS10230, U5O_RS10350, U5O_RS04845, U5O_RS09245, U5O_RS06830, U5O_RS04430, U5O_RS12595, U5O_RS12045, U5O_RS15645, U5O_RS09805, U5O_RS15630, U5O_RS09905, U5O_RS15650, U5O_RS09240, U5O_RS12050, U5O_RS08530, U5O_RS04885, U5O_RS08635, U5O_RS08720, U5O_RS09910, U5O_RS10845, U5O_RS15625, U5O_RS13305, U5O_RS10650, U5O_RS09715, U5O_RS15695, U5O_RS13295, U5O_RS17075, U5O_RS09150, U5O_RS10175, U5O_RS08655, U5O_RS15665, U5O_RS08670, U5O_RS13265, U5O_RS10750, U5O_RS04425, U5O_RS08150, U5O_RS10820, U5O_RS05260, U5O_RS10840, U5O_RS12025, U5O_RS05170, U5O_RS11155, U5O_RS08100, U5O_RS10825, U5O_RS10570, U5O_RS15620, U5O_RS08835, U5O_RS10960, U5O_RS08155, U5O_RS05010, U5O_RS08435, U5O_RS08750, U5O_RS12030, U5O_RS13350, U5O_RS07465, U5O_RS13190, U5O_RS13315, U5O_RS13215, U5O_RS13225, U5O_RS10640, U5O_RS13320, U5O_RS13285, U5O_RS09155, U5O_RS04435, U5O_RS13345, U5O_RS11010, U5O_RS13335, U5O_RS05050, U5O_RS0102765, U5O_RS05230, U5O_RS13230, U5O_RS05220, U5O_RS13275, U5O_RS04915, U5O_RS12020, U5O_RS10295, U5O_RS13185, U5O_RS13235, U5O_RS05225, U5O_RS10345, U5O_RS13270, U5O_RS13290, U5O_RS13255, U5O_RS08545, U5O_RS10510, U5O_RS12710, U5O_RS13355, U5O_RS13330, U5O_RS13300, U5O_RS05180, U5O_RS13325, U5O_RS05560, U5O_RS13260, U5O_RS13280, U5O_RS13310, U5O_RS08585, U5O_RS13340, U5O_RS10565, U5O_RS05255, U5O_RS05245, U5O_RS15720, U5O_RS08630, U5O_RS10225, U5O_RS05240, U5O_RS08800, U5O_RS13220, U5O_RS08665, U5O_RS15725, U5O_RS09730, U5O_RS15615